Cardiolipin Biosynthesis CL(22:5(7Z,10Z,13Z,16Z,19Z)/22:6(4Z,7Z,10Z,13Z,16Z,19Z)/22:6(4Z,7Z,10Z,13Z,16Z,19Z)/16:1(9Z)) (SMP0095617, PW096638)

Organism: Rattus norvegicus
Category: Metabolic

Summary
Cardiolipin (CL) is an important component of the inner mitochondrial membrane where it constitutes about 20% of the total lipid composition. It is essential for the optimal function of numerous enzymes that are involved in mitochondrial energy metabolism (Wikipedia). Cardiolipin biosynthesis occurs mainly in the mitochondria, but there also exists an alternative synthesis route for CDP-diacylglycerol that takes place in the endoplasmic reticulum. This second route may supplement this pathway. All membrane-localized enzymes are coloured dark green in the image. First, dihydroxyacetone phosphate (or glycerone phosphate) from glycolysis is used by the cytosolic enzyme glycerol-3-phosphate dehydrogenase [NAD(+)] to synthesize sn-glycerol 3-phosphate. Second, the mitochondrial outer membrane enzyme glycerol-3-phosphate acyltransferase esterifies an acyl-group to the sn-1 position of sn-glycerol 3-phosphate to form 1-acyl-sn-glycerol 3-phosphate (lysophosphatidic acid or LPA). Third, the enzyme 1-acyl-sn-glycerol-3-phosphate acyltransferase converts LPA into phosphatidic acid (PA or 1,2-diacyl-sn-glycerol 3-phosphate) by esterifying an acyl-group to the sn-2 position of the glycerol backbone. PA is then transferred to the inner mitochondrial membrane to continue cardiolipin synthesis. Fourth, magnesium-dependent phosphatidate cytidylyltransferase catalyzes the conversion of PA into CDP-diacylglycerol. Fifth, CDP-diacylglycerol--glycerol-3-phosphate 3-phosphatidyltransferase synthesizes phosphatidylglycerophosphate (PGP). Sixth, phosphatidylglycerophosphatase and protein-tyrosine phosphatase dephosphorylates PGP to form phosphatidylglycerol (PG). Last, cardiolipin synthase catalyzes the synthesis of cardiolipin by transferring a phosphatidyl group from a second CDP-diacylglycerol to PG. It requires a divalent metal cation cofactor.

Reactions and transport
1. NADH + Dihydroxyacetone phosphate + Hydrogen Ion => NAD + Glycerol 3-phosphate; enzyme: Glycerol-3-phosphate dehydrogenase [NAD(+)], cytoplasmic (Gpd1l)
2. Clupanodonoyl-CoA + Glycerol 3-phosphate => Coenzyme A + LPA(22:5(7Z,10Z,13Z,16Z,19Z)/0:0); enzyme: Glycerol-3-phosphate acyltransferase 2, mitochondrial (Gpat2)
3. Docosahexaenoyl-CoA + LPA(22:5(7Z,10Z,13Z,16Z,19Z)/0:0) => Coenzyme A + PA(22:5(7Z,10Z,13Z,16Z,19Z)/22:6(4Z,7Z,10Z,13Z,16Z,19Z)); enzyme: 1-acylglycerol-3-phosphate O-acyltransferase 1
4. Transport: PA(22:5(7Z,10Z,13Z,16Z,19Z)/22:6(4Z,7Z,10Z,13Z,16Z,19Z)) [Mitochondrial Outer Membrane] => PA(22:5(7Z,10Z,13Z,16Z,19Z)/22:6(4Z,7Z,10Z,13Z,16Z,19Z)) [Mitochondrial Inner Membrane]
5. Cytidine triphosphate + PA(22:5(7Z,10Z,13Z,16Z,19Z)/22:6(4Z,7Z,10Z,13Z,16Z,19Z)) => Pyrophosphate + CDP-DG(22:5(7Z,10Z,13Z,16Z,19Z)/22:6(4Z,7Z,10Z,13Z,16Z,19Z)); enzyme: Phosphatidate cytidylyltransferase (Cds2); EC 2.7.7.41
6. CDP-DG(22:5(7Z,10Z,13Z,16Z,19Z)/22:6(4Z,7Z,10Z,13Z,16Z,19Z)) + Glycerol 3-phosphate => Cytidine monophosphate + PGP(22:5(7Z,10Z,13Z,16Z,19Z)/22:6(4Z,7Z,10Z,13Z,16Z,19Z)); enzyme: CDP-diacylglycerol--glycerol-3-phosphate 3-phosphatidyltransferase (Pgs1); EC 2.7.8.5
7. Water + PGP(22:5(7Z,10Z,13Z,16Z,19Z)/22:6(4Z,7Z,10Z,13Z,16Z,19Z)) => Phosphate + PG(22:5(7Z,10Z,13Z,16Z,19Z)/22:6(4Z,7Z,10Z,13Z,16Z,19Z)); enzyme: Phosphatidylglycerophosphatase and protein-tyrosine phosphatase 1 (Ptpmt1)
8. PG(22:5(7Z,10Z,13Z,16Z,19Z)/22:6(4Z,7Z,10Z,13Z,16Z,19Z)) + CDP-DG(22:6(4Z,7Z,10Z,13Z,16Z,19Z)/16:1(9Z)) => Cytidine monophosphate + CL(22:5(7Z,10Z,13Z,16Z,19Z)/22:6(4Z,7Z,10Z,13Z,16Z,19Z)/22:6(4Z,7Z,10Z,13Z,16Z,19Z)/16:1(9Z)); enzyme: Cardiolipin synthase (CMP-forming) (Crls1)

Linked pathways
Glycolysis via Dihydroxyacetone phosphate

Proteins
Phosphatidate cytidylyltransferase (Cds2, G3V8W2); Phosphatidylglycerophosphatase and protein-tyrosine phosphatase 1 (Ptpmt1, G3V7B6); CDP-diacylglycerol--glycerol-3-phosphate 3-phosphatidyltransferase (Pgs1, D4A5W8); Cardiolipin synthase (CMP-forming) (Crls1, Q5U2V5); Glycerol-3-phosphate dehydrogenase [NAD(+)] (Gpd1l, D3ZAP9); Glycerol-3-phosphate acyltransferase 2, mitochondrial (Gpat2, D3ZI76); 1-acylglycerol-3-phosphate O-acyltransferase 1

Metabolites
CDP-DG(22:5(7Z,10Z,13Z,16Z,19Z)/22:6(4Z,7Z,10Z,13Z,16Z,19Z)); CDP-DG(22:6(4Z,7Z,10Z,13Z,16Z,19Z)/16:1(9Z)); CL(22:5(7Z,10Z,13Z,16Z,19Z)/22:6(4Z,7Z,10Z,13Z,16Z,19Z)/22:6(4Z,7Z,10Z,13Z,16Z,19Z)/16:1(9Z)); Clupanodonoyl-CoA; Coenzyme A; Cytidine monophosphate; Cytidine triphosphate; Dihydroxyacetone phosphate; Docosahexaenoyl-CoA; Glycerol 3-phosphate; Hydrogen Ion; LPA(22:5(7Z,10Z,13Z,16Z,19Z)/0:0); NAD; NADH; PA(22:5(7Z,10Z,13Z,16Z,19Z)/22:6(4Z,7Z,10Z,13Z,16Z,19Z)); PG(22:5(7Z,10Z,13Z,16Z,19Z)/22:6(4Z,7Z,10Z,13Z,16Z,19Z)); PGP(22:5(7Z,10Z,13Z,16Z,19Z)/22:6(4Z,7Z,10Z,13Z,16Z,19Z)); Phosphate; Pyrophosphate; Water